Organism: Bos taurus

Reactions catalysed
DG(16:1(9Z)/18:3(6Z,9Z,12Z)/0:0) + Eicosatetraenoyl-CoA => TG(16:1(9Z)/18:3(6Z,9Z,12Z)/20:4(8Z,11Z,14Z,17Z)) + Coenzyme A
DG(16:1(9Z)/18:3(6Z,9Z,12Z)/0:0) + Eicosapentaenoyl-CoA => TG(16:1(9Z)/18:3(6Z,9Z,12Z)/20:5(5Z,8Z,11Z,14Z,17Z)) + Coenzyme A
DG(16:1(9Z)/18:3(6Z,9Z,12Z)/0:0) + Docosanoyl-CoA => TG(16:1(9Z)/18:3(6Z,9Z,12Z)/22:0) + Coenzyme A
DG(16:1(9Z)/18:3(6Z,9Z,12Z)/0:0) + Erucoyl-CoA => TG(16:1(9Z)/18:3(6Z,9Z,12Z)/22:1(13Z)) + Coenzyme A
DG(16:1(9Z)/18:3(6Z,9Z,12Z)/0:0) + Docosadienoyl-CoA => TG(16:1(9Z)/18:3(6Z,9Z,12Z)/22:2(13Z,16Z)) + Coenzyme A
DG(16:1(9Z)/18:3(6Z,9Z,12Z)/0:0) + Adrenoyl-CoA => TG(16:1(9Z)/18:3(6Z,9Z,12Z)/22:4(7Z,10Z,13Z,16Z)) + Coenzyme A
DG(16:1(9Z)/18:3(6Z,9Z,12Z)/0:0) + Osbondoyl-CoA => TG(16:1(9Z)/18:3(6Z,9Z,12Z)/22:5(4Z,7Z,10Z,13Z,16Z)) + Coenzyme A
DG(16:1(9Z)/18:3(6Z,9Z,12Z)/0:0) + Clupanodonoyl-CoA => TG(16:1(9Z)/18:3(6Z,9Z,12Z)/22:5(7Z,10Z,13Z,16Z,19Z)) + Coenzyme A
DG(16:1(9Z)/18:3(6Z,9Z,12Z)/0:0) + Docosahexaenoyl-CoA => TG(16:1(9Z)/18:3(6Z,9Z,12Z)/22:6(4Z,7Z,10Z,13Z,16Z,19Z)) + Coenzyme A
DG(16:1(9Z)/18:3(6Z,9Z,12Z)/0:0) + Tetracosanoyl-CoA   => TG(16:1(9Z)/18:3(6Z,9Z,12Z)/24:0) + Coenzyme A
DG(16:1(9Z)/18:3(6Z,9Z,12Z)/0:0) + Nervonoyl-CoA => TG(16:1(9Z)/18:3(6Z,9Z,12Z)/24:1(15Z)) + Coenzyme A
DG(16:1(9Z)/18:3(9Z,12Z,15Z)/0:0) + α-Linolenoyl-CoA => TG(16:1(9Z)/18:3(9Z,12Z,15Z)/18:3(9Z,12Z,15Z)) + Coenzyme A
DG(16:1(9Z)/18:3(9Z,12Z,15Z)/0:0) + Stearidonoyl-CoA => TG(16:1(9Z)/18:3(9Z,12Z,15Z)/18:4(6Z,9Z,12Z,15Z)) + Coenzyme A
DG(16:1(9Z)/18:3(9Z,12Z,15Z)/0:0) + Eicosanoyl-CoA => TG(16:1(9Z)/18:3(9Z,12Z,15Z)/20:0) + Coenzyme A
DG(16:1(9Z)/18:3(9Z,12Z,15Z)/0:0) + Gondoyl-CoA => TG(16:1(9Z)/18:3(9Z,12Z,15Z)/20:1(11Z)) + Coenzyme A
DG(16:1(9Z)/18:3(9Z,12Z,15Z)/0:0) + Eicosadienoyl-CoA => TG(16:1(9Z)/18:3(9Z,12Z,15Z)/20:2(11Z,14Z)) + Coenzyme A
DG(16:1(9Z)/18:3(9Z,12Z,15Z)/0:0) + Meadoyl-CoA => TG(16:1(9Z)/18:3(9Z,12Z,15Z)/20:3(5Z,8Z,11Z)) + Coenzyme A
DG(16:1(9Z)/18:3(9Z,12Z,15Z)/0:0) + Dihomo-γ-Linolenoyl-CoA => TG(16:1(9Z)/18:3(9Z,12Z,15Z)/20:3(8Z,11Z,14Z)) + Coenzyme A
DG(16:1(9Z)/18:3(9Z,12Z,15Z)/0:0) + Arachidonyl-CoA => TG(16:1(9Z)/18:3(9Z,12Z,15Z)/20:4(5Z,8Z,11Z,14Z)) + Coenzyme A
DG(16:1(9Z)/18:3(9Z,12Z,15Z)/0:0) + Eicosatetraenoyl-CoA => TG(16:1(9Z)/18:3(9Z,12Z,15Z)/20:4(8Z,11Z,14Z,17Z)) + Coenzyme A
DG(16:1(9Z)/18:3(9Z,12Z,15Z)/0:0) + Eicosapentaenoyl-CoA => TG(16:1(9Z)/18:3(9Z,12Z,15Z)/20:5(5Z,8Z,11Z,14Z,17Z)) + Coenzyme A
DG(16:1(9Z)/18:3(9Z,12Z,15Z)/0:0) + Docosanoyl-CoA => TG(16:1(9Z)/18:3(9Z,12Z,15Z)/22:0) + Coenzyme A
DG(16:1(9Z)/18:3(9Z,12Z,15Z)/0:0) + Erucoyl-CoA => TG(16:1(9Z)/18:3(9Z,12Z,15Z)/22:1(13Z)) + Coenzyme A
DG(16:1(9Z)/18:3(9Z,12Z,15Z)/0:0) + Docosadienoyl-CoA => TG(16:1(9Z)/18:3(9Z,12Z,15Z)/22:2(13Z,16Z)) + Coenzyme A
DG(16:1(9Z)/18:3(9Z,12Z,15Z)/0:0) + Adrenoyl-CoA => TG(16:1(9Z)/18:3(9Z,12Z,15Z)/22:4(7Z,10Z,13Z,16Z)) + Coenzyme A
DG(16:1(9Z)/18:3(9Z,12Z,15Z)/0:0) + Osbondoyl-CoA => TG(16:1(9Z)/18:3(9Z,12Z,15Z)/22:5(4Z,7Z,10Z,13Z,16Z)) + Coenzyme A
DG(16:1(9Z)/18:3(9Z,12Z,15Z)/0:0) + Clupanodonoyl-CoA => TG(16:1(9Z)/18:3(9Z,12Z,15Z)/22:5(7Z,10Z,13Z,16Z,19Z)) + Coenzyme A
DG(16:1(9Z)/18:3(9Z,12Z,15Z)/0:0) + Docosahexaenoyl-CoA => TG(16:1(9Z)/18:3(9Z,12Z,15Z)/22:6(4Z,7Z,10Z,13Z,16Z,19Z)) + Coenzyme A
DG(16:1(9Z)/18:3(9Z,12Z,15Z)/0:0) + Tetracosanoyl-CoA   => TG(16:1(9Z)/18:3(9Z,12Z,15Z)/24:0) + Coenzyme A
DG(16:1(9Z)/18:3(9Z,12Z,15Z)/0:0) + Nervonoyl-CoA => TG(16:1(9Z)/18:3(9Z,12Z,15Z)/24:1(15Z)) + Coenzyme A
DG(16:1(9Z)/18:4(6Z,9Z,12Z,15Z)/0:0) + Stearidonoyl-CoA => TG(16:1(9Z)/18:4(6Z,9Z,12Z,15Z)/18:4(6Z,9Z,12Z,15Z)) + Coenzyme A
DG(16:1(9Z)/18:4(6Z,9Z,12Z,15Z)/0:0) + Eicosanoyl-CoA => TG(16:1(9Z)/18:4(6Z,9Z,12Z,15Z)/20:0) + Coenzyme A
DG(16:1(9Z)/18:4(6Z,9Z,12Z,15Z)/0:0) + Gondoyl-CoA => TG(16:1(9Z)/18:4(6Z,9Z,12Z,15Z)/20:1(11Z)) + Coenzyme A
DG(16:1(9Z)/18:4(6Z,9Z,12Z,15Z)/0:0) + Eicosadienoyl-CoA => TG(16:1(9Z)/18:4(6Z,9Z,12Z,15Z)/20:2(11Z,14Z)) + Coenzyme A
DG(16:1(9Z)/18:4(6Z,9Z,12Z,15Z)/0:0) + Meadoyl-CoA => TG(16:1(9Z)/18:4(6Z,9Z,12Z,15Z)/20:3(5Z,8Z,11Z)) + Coenzyme A
DG(16:1(9Z)/18:4(6Z,9Z,12Z,15Z)/0:0) + Dihomo-γ-Linolenoyl-CoA => TG(16:1(9Z)/18:4(6Z,9Z,12Z,15Z)/20:3(8Z,11Z,14Z)) + Coenzyme A
DG(16:1(9Z)/18:4(6Z,9Z,12Z,15Z)/0:0) + Arachidonyl-CoA => TG(16:1(9Z)/18:4(6Z,9Z,12Z,15Z)/20:4(5Z,8Z,11Z,14Z)) + Coenzyme A
DG(16:1(9Z)/18:4(6Z,9Z,12Z,15Z)/0:0) + Eicosatetraenoyl-CoA => TG(16:1(9Z)/18:4(6Z,9Z,12Z,15Z)/20:4(8Z,11Z,14Z,17Z)) + Coenzyme A
DG(16:1(9Z)/18:4(6Z,9Z,12Z,15Z)/0:0) + Eicosapentaenoyl-CoA => TG(16:1(9Z)/18:4(6Z,9Z,12Z,15Z)/20:5(5Z,8Z,11Z,14Z,17Z)) + Coenzyme A
DG(16:1(9Z)/18:4(6Z,9Z,12Z,15Z)/0:0) + Docosanoyl-CoA => TG(16:1(9Z)/18:4(6Z,9Z,12Z,15Z)/22:0) + Coenzyme A
DG(16:1(9Z)/18:4(6Z,9Z,12Z,15Z)/0:0) + Erucoyl-CoA => TG(16:1(9Z)/18:4(6Z,9Z,12Z,15Z)/22:1(13Z)) + Coenzyme A
DG(16:1(9Z)/18:4(6Z,9Z,12Z,15Z)/0:0) + Docosadienoyl-CoA => TG(16:1(9Z)/18:4(6Z,9Z,12Z,15Z)/22:2(13Z,16Z)) + Coenzyme A
DG(16:1(9Z)/18:4(6Z,9Z,12Z,15Z)/0:0) + Adrenoyl-CoA => TG(16:1(9Z)/18:4(6Z,9Z,12Z,15Z)/22:4(7Z,10Z,13Z,16Z)) + Coenzyme A
DG(16:1(9Z)/18:4(6Z,9Z,12Z,15Z)/0:0) + Osbondoyl-CoA => TG(16:1(9Z)/18:4(6Z,9Z,12Z,15Z)/22:5(4Z,7Z,10Z,13Z,16Z)) + Coenzyme A
DG(16:1(9Z)/18:4(6Z,9Z,12Z,15Z)/0:0) + Clupanodonoyl-CoA => TG(16:1(9Z)/18:4(6Z,9Z,12Z,15Z)/22:5(7Z,10Z,13Z,16Z,19Z)) + Coenzyme A
DG(16:1(9Z)/18:4(6Z,9Z,12Z,15Z)/0:0) + Docosahexaenoyl-CoA => TG(16:1(9Z)/18:4(6Z,9Z,12Z,15Z)/22:6(4Z,7Z,10Z,13Z,16Z,19Z)) + Coenzyme A
DG(16:1(9Z)/18:4(6Z,9Z,12Z,15Z)/0:0) + Tetracosanoyl-CoA   => TG(16:1(9Z)/18:4(6Z,9Z,12Z,15Z)/24:0) + Coenzyme A
DG(16:1(9Z)/18:4(6Z,9Z,12Z,15Z)/0:0) + Nervonoyl-CoA => TG(16:1(9Z)/18:4(6Z,9Z,12Z,15Z)/24:1(15Z)) + Coenzyme A
DG(16:1(9Z)/20:0/0:0) + Eicosanoyl-CoA => TG(16:1(9Z)/20:0/20:0)[iso3] + Coenzyme A
DG(16:1(9Z)/20:0/0:0) + Gondoyl-CoA => TG(16:1(9Z)/20:0/20:1(11Z))[iso6] + Coenzyme A
DG(16:1(9Z)/20:0/0:0) + Eicosadienoyl-CoA => TG(16:1(9Z)/20:0/20:2(11Z,14Z)) + Coenzyme A
DG(16:1(9Z)/20:0/0:0) + Meadoyl-CoA => TG(16:1(9Z)/20:0/20:3(5Z,8Z,11Z)) + Coenzyme A
DG(16:1(9Z)/20:0/0:0) + Dihomo-γ-Linolenoyl-CoA => TG(16:1(9Z)/20:0/20:3(8Z,11Z,14Z)) + Coenzyme A
DG(16:1(9Z)/20:0/0:0) + Arachidonyl-CoA => TG(16:1(9Z)/20:0/20:4(5Z,8Z,11Z,14Z))[iso6] + Coenzyme A
DG(16:1(9Z)/20:0/0:0) + Eicosatetraenoyl-CoA => TG(16:1(9Z)/20:0/20:4(8Z,11Z,14Z,17Z)) + Coenzyme A
DG(16:1(9Z)/20:0/0:0) + Eicosapentaenoyl-CoA => TG(16:1(9Z)/20:0/20:5(5Z,8Z,11Z,14Z,17Z)) + Coenzyme A
DG(16:1(9Z)/20:0/0:0) + Docosanoyl-CoA => TG(16:1(9Z)/20:0/22:0) + Coenzyme A
DG(16:1(9Z)/20:0/0:0) + Erucoyl-CoA => TG(16:1(9Z)/20:0/22:1(13Z)) + Coenzyme A
DG(16:1(9Z)/20:0/0:0) + Docosadienoyl-CoA => TG(16:1(9Z)/20:0/22:2(13Z,16Z)) + Coenzyme A
DG(16:1(9Z)/20:0/0:0) + Adrenoyl-CoA => TG(16:1(9Z)/20:0/22:4(7Z,10Z,13Z,16Z)) + Coenzyme A
DG(16:1(9Z)/20:0/0:0) + Osbondoyl-CoA => TG(16:1(9Z)/20:0/22:5(4Z,7Z,10Z,13Z,16Z)) + Coenzyme A
DG(16:1(9Z)/20:0/0:0) + Clupanodonoyl-CoA => TG(16:1(9Z)/20:0/22:5(7Z,10Z,13Z,16Z,19Z)) + Coenzyme A
DG(16:1(9Z)/20:0/0:0) + Docosahexaenoyl-CoA => TG(16:1(9Z)/20:0/22:6(4Z,7Z,10Z,13Z,16Z,19Z)) + Coenzyme A
DG(16:1(9Z)/20:0/0:0) + Tetracosanoyl-CoA   => TG(16:1(9Z)/20:0/24:0) + Coenzyme A
DG(16:1(9Z)/20:0/0:0) + Nervonoyl-CoA => TG(16:1(9Z)/20:0/24:1(15Z)) + Coenzyme A
DG(16:1(9Z)/20:1(11Z)/0:0) + Gondoyl-CoA => TG(16:1(9Z)/20:1(11Z)/20:1(11Z))[iso3] + Coenzyme A
DG(16:1(9Z)/20:1(11Z)/0:0) + Eicosadienoyl-CoA => TG(16:1(9Z)/20:1(11Z)/20:2(11Z,14Z)) + Coenzyme A
DG(16:1(9Z)/20:1(11Z)/0:0) + Meadoyl-CoA => TG(16:1(9Z)/20:1(11Z)/20:3(5Z,8Z,11Z)) + Coenzyme A
DG(16:1(9Z)/20:1(11Z)/0:0) + Dihomo-γ-Linolenoyl-CoA => TG(16:1(9Z)/20:1(11Z)/20:3(8Z,11Z,14Z)) + Coenzyme A
DG(16:1(9Z)/20:1(11Z)/0:0) + Arachidonyl-CoA => TG(16:1(9Z)/20:1(11Z)/20:4(5Z,8Z,11Z,14Z))[iso6] + Coenzyme A
DG(16:1(9Z)/20:1(11Z)/0:0) + Eicosatetraenoyl-CoA => TG(16:1(9Z)/20:1(11Z)/20:4(8Z,11Z,14Z,17Z)) + Coenzyme A
DG(16:1(9Z)/20:1(11Z)/0:0) + Eicosapentaenoyl-CoA => TG(16:1(9Z)/20:1(11Z)/20:5(5Z,8Z,11Z,14Z,17Z)) + Coenzyme A
DG(16:1(9Z)/20:1(11Z)/0:0) + Docosanoyl-CoA => TG(16:1(9Z)/20:1(11Z)/22:0) + Coenzyme A
DG(16:1(9Z)/20:1(11Z)/0:0) + Erucoyl-CoA => TG(16:1(9Z)/20:1(11Z)/22:1(13Z)) + Coenzyme A
DG(16:1(9Z)/20:1(11Z)/0:0) + Docosadienoyl-CoA => TG(16:1(9Z)/20:1(11Z)/22:2(13Z,16Z)) + Coenzyme A
DG(16:1(9Z)/20:1(11Z)/0:0) + Adrenoyl-CoA => TG(16:1(9Z)/20:1(11Z)/22:4(7Z,10Z,13Z,16Z)) + Coenzyme A
DG(16:1(9Z)/20:1(11Z)/0:0) + Osbondoyl-CoA => TG(16:1(9Z)/20:1(11Z)/22:5(4Z,7Z,10Z,13Z,16Z)) + Coenzyme A
DG(16:1(9Z)/20:1(11Z)/0:0) + Clupanodonoyl-CoA => TG(16:1(9Z)/20:1(11Z)/22:5(7Z,10Z,13Z,16Z,19Z)) + Coenzyme A
DG(16:1(9Z)/20:1(11Z)/0:0) + Docosahexaenoyl-CoA => TG(16:1(9Z)/20:1(11Z)/22:6(4Z,7Z,10Z,13Z,16Z,19Z)) + Coenzyme A
DG(16:1(9Z)/20:1(11Z)/0:0) + Tetracosanoyl-CoA   => TG(16:1(9Z)/20:1(11Z)/24:0) + Coenzyme A
DG(16:1(9Z)/20:1(11Z)/0:0) + Nervonoyl-CoA => TG(16:1(9Z)/20:1(11Z)/24:1(15Z)) + Coenzyme A
DG(16:1(9Z)/20:2(11Z,14Z)/0:0) + Eicosadienoyl-CoA => TG(16:1(9Z)/20:2(11Z,14Z)/20:2(11Z,14Z)) + Coenzyme A
DG(16:1(9Z)/20:2(11Z,14Z)/0:0) + Meadoyl-CoA => TG(16:1(9Z)/20:2(11Z,14Z)/20:3(5Z,8Z,11Z)) + Coenzyme A
DG(16:1(9Z)/20:2(11Z,14Z)/0:0) + Dihomo-γ-Linolenoyl-CoA => TG(16:1(9Z)/20:2(11Z,14Z)/20:3(8Z,11Z,14Z)) + Coenzyme A
DG(16:1(9Z)/20:2(11Z,14Z)/0:0) + Arachidonyl-CoA => TG(16:1(9Z)/20:2(11Z,14Z)/20:4(5Z,8Z,11Z,14Z)) + Coenzyme A
DG(16:1(9Z)/20:2(11Z,14Z)/0:0) + Eicosatetraenoyl-CoA => TG(16:1(9Z)/20:2(11Z,14Z)/20:4(8Z,11Z,14Z,17Z)) + Coenzyme A
DG(16:1(9Z)/20:2(11Z,14Z)/0:0) + Eicosapentaenoyl-CoA => TG(16:1(9Z)/20:2(11Z,14Z)/20:5(5Z,8Z,11Z,14Z,17Z)) + Coenzyme A
DG(16:1(9Z)/20:2(11Z,14Z)/0:0) + Docosanoyl-CoA => TG(16:1(9Z)/20:2(11Z,14Z)/22:0) + Coenzyme A
DG(16:1(9Z)/20:2(11Z,14Z)/0:0) + Erucoyl-CoA => TG(16:1(9Z)/20:2(11Z,14Z)/22:1(13Z)) + Coenzyme A
DG(16:1(9Z)/20:2(11Z,14Z)/0:0) + Docosadienoyl-CoA => TG(16:1(9Z)/20:2(11Z,14Z)/22:2(13Z,16Z)) + Coenzyme A
DG(16:1(9Z)/20:2(11Z,14Z)/0:0) + Adrenoyl-CoA => TG(16:1(9Z)/20:2(11Z,14Z)/22:4(7Z,10Z,13Z,16Z)) + Coenzyme A
DG(16:1(9Z)/20:2(11Z,14Z)/0:0) + Osbondoyl-CoA => TG(16:1(9Z)/20:2(11Z,14Z)/22:5(4Z,7Z,10Z,13Z,16Z)) + Coenzyme A
DG(16:1(9Z)/20:2(11Z,14Z)/0:0) + Clupanodonoyl-CoA => TG(16:1(9Z)/20:2(11Z,14Z)/22:5(7Z,10Z,13Z,16Z,19Z)) + Coenzyme A
DG(16:1(9Z)/20:2(11Z,14Z)/0:0) + Docosahexaenoyl-CoA => TG(16:1(9Z)/20:2(11Z,14Z)/22:6(4Z,7Z,10Z,13Z,16Z,19Z)) + Coenzyme A
DG(16:1(9Z)/20:2(11Z,14Z)/0:0) + Tetracosanoyl-CoA   => TG(16:1(9Z)/20:2(11Z,14Z)/24:0) + Coenzyme A
DG(16:1(9Z)/20:2(11Z,14Z)/0:0) + Nervonoyl-CoA => TG(16:1(9Z)/20:2(11Z,14Z)/24:1(15Z)) + Coenzyme A
DG(16:1(9Z)/20:3(5Z,8Z,11Z)/0:0) + Meadoyl-CoA => TG(16:1(9Z)/20:3(5Z,8Z,11Z)/20:3(5Z,8Z,11Z)) + Coenzyme A
DG(16:1(9Z)/20:3(5Z,8Z,11Z)/0:0) + Dihomo-γ-Linolenoyl-CoA => TG(16:1(9Z)/20:3(5Z,8Z,11Z)/20:3(8Z,11Z,14Z)) + Coenzyme A
DG(16:1(9Z)/20:3(5Z,8Z,11Z)/0:0) + Arachidonyl-CoA => TG(16:1(9Z)/20:3(5Z,8Z,11Z)/20:4(5Z,8Z,11Z,14Z)) + Coenzyme A
DG(16:1(9Z)/20:3(5Z,8Z,11Z)/0:0) + Eicosatetraenoyl-CoA => TG(16:1(9Z)/20:3(5Z,8Z,11Z)/20:4(8Z,11Z,14Z,17Z)) + Coenzyme A
DG(16:1(9Z)/20:3(5Z,8Z,11Z)/0:0) + Eicosapentaenoyl-CoA => TG(16:1(9Z)/20:3(5Z,8Z,11Z)/20:5(5Z,8Z,11Z,14Z,17Z)) + Coenzyme A
DG(16:1(9Z)/20:3(5Z,8Z,11Z)/0:0) + Docosanoyl-CoA => TG(16:1(9Z)/20:3(5Z,8Z,11Z)/22:0) + Coenzyme A
DG(16:1(9Z)/20:3(5Z,8Z,11Z)/0:0) + Erucoyl-CoA => TG(16:1(9Z)/20:3(5Z,8Z,11Z)/22:1(13Z)) + Coenzyme A
DG(16:1(9Z)/20:3(5Z,8Z,11Z)/0:0) + Docosadienoyl-CoA => TG(16:1(9Z)/20:3(5Z,8Z,11Z)/22:2(13Z,16Z)) + Coenzyme A
DG(16:1(9Z)/20:3(5Z,8Z,11Z)/0:0) + Adrenoyl-CoA => TG(16:1(9Z)/20:3(5Z,8Z,11Z)/22:4(7Z,10Z,13Z,16Z)) + Coenzyme A
DG(16:1(9Z)/20:3(5Z,8Z,11Z)/0:0) + Osbondoyl-CoA => TG(16:1(9Z)/20:3(5Z,8Z,11Z)/22:5(4Z,7Z,10Z,13Z,16Z)) + Coenzyme A
DG(16:1(9Z)/20:3(5Z,8Z,11Z)/0:0) + Clupanodonoyl-CoA => TG(16:1(9Z)/20:3(5Z,8Z,11Z)/22:5(7Z,10Z,13Z,16Z,19Z)) + Coenzyme A
DG(16:1(9Z)/20:3(5Z,8Z,11Z)/0:0) + Docosahexaenoyl-CoA => TG(16:1(9Z)/20:3(5Z,8Z,11Z)/22:6(4Z,7Z,10Z,13Z,16Z,19Z)) + Coenzyme A
DG(16:1(9Z)/20:3(5Z,8Z,11Z)/0:0) + Tetracosanoyl-CoA   => TG(16:1(9Z)/20:3(5Z,8Z,11Z)/24:0) + Coenzyme A
DG(16:1(9Z)/20:3(5Z,8Z,11Z)/0:0) + Nervonoyl-CoA => TG(16:1(9Z)/20:3(5Z,8Z,11Z)/24:1(15Z)) + Coenzyme A
DG(16:1(9Z)/20:3(8Z,11Z,14Z)/0:0) + Dihomo-γ-Linolenoyl-CoA => TG(16:1(9Z)/20:3(8Z,11Z,14Z)/20:3(8Z,11Z,14Z)) + Coenzyme A
DG(16:1(9Z)/20:3(8Z,11Z,14Z)/0:0) + Arachidonyl-CoA => TG(16:1(9Z)/20:3(8Z,11Z,14Z)/20:4(5Z,8Z,11Z,14Z)) + Coenzyme A
DG(16:1(9Z)/20:3(8Z,11Z,14Z)/0:0) + Eicosatetraenoyl-CoA => TG(16:1(9Z)/20:3(8Z,11Z,14Z)/20:4(8Z,11Z,14Z,17Z)) + Coenzyme A
DG(16:1(9Z)/20:3(8Z,11Z,14Z)/0:0) + Eicosapentaenoyl-CoA => TG(16:1(9Z)/20:3(8Z,11Z,14Z)/20:5(5Z,8Z,11Z,14Z,17Z)) + Coenzyme A
DG(16:1(9Z)/20:3(8Z,11Z,14Z)/0:0) + Docosanoyl-CoA => TG(16:1(9Z)/20:3(8Z,11Z,14Z)/22:0) + Coenzyme A
DG(16:1(9Z)/20:3(8Z,11Z,14Z)/0:0) + Erucoyl-CoA => TG(16:1(9Z)/20:3(8Z,11Z,14Z)/22:1(13Z)) + Coenzyme A
DG(16:1(9Z)/20:3(8Z,11Z,14Z)/0:0) + Docosadienoyl-CoA => TG(16:1(9Z)/20:3(8Z,11Z,14Z)/22:2(13Z,16Z)) + Coenzyme A
DG(16:1(9Z)/20:3(8Z,11Z,14Z)/0:0) + Adrenoyl-CoA => TG(16:1(9Z)/20:3(8Z,11Z,14Z)/22:4(7Z,10Z,13Z,16Z)) + Coenzyme A
DG(16:1(9Z)/20:3(8Z,11Z,14Z)/0:0) + Osbondoyl-CoA => TG(16:1(9Z)/20:3(8Z,11Z,14Z)/22:5(4Z,7Z,10Z,13Z,16Z)) + Coenzyme A
DG(16:1(9Z)/20:3(8Z,11Z,14Z)/0:0) + Clupanodonoyl-CoA => TG(16:1(9Z)/20:3(8Z,11Z,14Z)/22:5(7Z,10Z,13Z,16Z,19Z)) + Coenzyme A
DG(16:1(9Z)/20:3(8Z,11Z,14Z)/0:0) + Docosahexaenoyl-CoA => TG(16:1(9Z)/20:3(8Z,11Z,14Z)/22:6(4Z,7Z,10Z,13Z,16Z,19Z)) + Coenzyme A
DG(16:1(9Z)/20:3(8Z,11Z,14Z)/0:0) + Tetracosanoyl-CoA   => TG(16:1(9Z)/20:3(8Z,11Z,14Z)/24:0) + Coenzyme A
DG(16:1(9Z)/20:3(8Z,11Z,14Z)/0:0) + Nervonoyl-CoA => TG(16:1(9Z)/20:3(8Z,11Z,14Z)/24:1(15Z)) + Coenzyme A
DG(16:1(9Z)/20:4(5Z,8Z,11Z,14Z)/0:0) + Arachidonyl-CoA => TG(16:1(9Z)/20:4(5Z,8Z,11Z,14Z)/20:4(5Z,8Z,11Z,14Z))[iso3] + Coenzyme A
DG(16:1(9Z)/20:4(5Z,8Z,11Z,14Z)/0:0) + Eicosatetraenoyl-CoA => TG(16:1(9Z)/20:4(5Z,8Z,11Z,14Z)/20:4(8Z,11Z,14Z,17Z)) + Coenzyme A
DG(16:1(9Z)/20:4(5Z,8Z,11Z,14Z)/0:0) + Eicosapentaenoyl-CoA => TG(16:1(9Z)/20:4(5Z,8Z,11Z,14Z)/20:5(5Z,8Z,11Z,14Z,17Z)) + Coenzyme A
DG(16:1(9Z)/20:4(5Z,8Z,11Z,14Z)/0:0) + Docosanoyl-CoA => TG(16:1(9Z)/20:4(5Z,8Z,11Z,14Z)/22:0) + Coenzyme A
DG(16:1(9Z)/20:4(5Z,8Z,11Z,14Z)/0:0) + Erucoyl-CoA => TG(16:1(9Z)/20:4(5Z,8Z,11Z,14Z)/22:1(13Z)) + Coenzyme A
DG(16:1(9Z)/20:4(5Z,8Z,11Z,14Z)/0:0) + Docosadienoyl-CoA => TG(16:1(9Z)/20:4(5Z,8Z,11Z,14Z)/22:2(13Z,16Z)) + Coenzyme A
DG(16:1(9Z)/20:4(5Z,8Z,11Z,14Z)/0:0) + Adrenoyl-CoA => TG(16:1(9Z)/20:4(5Z,8Z,11Z,14Z)/22:4(7Z,10Z,13Z,16Z)) + Coenzyme A
DG(16:1(9Z)/20:4(5Z,8Z,11Z,14Z)/0:0) + Osbondoyl-CoA => TG(16:1(9Z)/20:4(5Z,8Z,11Z,14Z)/22:5(4Z,7Z,10Z,13Z,16Z)) + Coenzyme A
DG(16:1(9Z)/20:4(5Z,8Z,11Z,14Z)/0:0) + Clupanodonoyl-CoA => TG(16:1(9Z)/20:4(5Z,8Z,11Z,14Z)/22:5(7Z,10Z,13Z,16Z,19Z)) + Coenzyme A
DG(16:1(9Z)/20:4(5Z,8Z,11Z,14Z)/0:0) + Docosahexaenoyl-CoA => TG(16:1(9Z)/20:4(5Z,8Z,11Z,14Z)/22:6(4Z,7Z,10Z,13Z,16Z,19Z)) + Coenzyme A
DG(16:1(9Z)/20:4(5Z,8Z,11Z,14Z)/0:0) + Tetracosanoyl-CoA   => TG(16:1(9Z)/20:4(5Z,8Z,11Z,14Z)/24:0) + Coenzyme A
DG(16:1(9Z)/20:4(5Z,8Z,11Z,14Z)/0:0) + Nervonoyl-CoA => TG(16:1(9Z)/20:4(5Z,8Z,11Z,14Z)/24:1(15Z)) + Coenzyme A
DG(16:1(9Z)/20:4(8Z,11Z,14Z,17Z)/0:0) + Eicosatetraenoyl-CoA => TG(16:1(9Z)/20:4(8Z,11Z,14Z,17Z)/20:4(8Z,11Z,14Z,17Z)) + Coenzyme A
DG(16:1(9Z)/20:4(8Z,11Z,14Z,17Z)/0:0) + Eicosapentaenoyl-CoA => TG(16:1(9Z)/20:4(8Z,11Z,14Z,17Z)/20:5(5Z,8Z,11Z,14Z,17Z)) + Coenzyme A
DG(16:1(9Z)/20:4(8Z,11Z,14Z,17Z)/0:0) + Docosanoyl-CoA => TG(16:1(9Z)/20:4(8Z,11Z,14Z,17Z)/22:0) + Coenzyme A
DG(16:1(9Z)/20:4(8Z,11Z,14Z,17Z)/0:0) + Erucoyl-CoA => TG(16:1(9Z)/20:4(8Z,11Z,14Z,17Z)/22:1(13Z)) + Coenzyme A
DG(16:1(9Z)/20:4(8Z,11Z,14Z,17Z)/0:0) + Docosadienoyl-CoA => TG(16:1(9Z)/20:4(8Z,11Z,14Z,17Z)/22:2(13Z,16Z)) + Coenzyme A
DG(16:1(9Z)/20:4(8Z,11Z,14Z,17Z)/0:0) + Adrenoyl-CoA => TG(16:1(9Z)/20:4(8Z,11Z,14Z,17Z)/22:4(7Z,10Z,13Z,16Z)) + Coenzyme A
DG(16:1(9Z)/20:4(8Z,11Z,14Z,17Z)/0:0) + Osbondoyl-CoA => TG(16:1(9Z)/20:4(8Z,11Z,14Z,17Z)/22:5(4Z,7Z,10Z,13Z,16Z)) + Coenzyme A
DG(16:1(9Z)/20:4(8Z,11Z,14Z,17Z)/0:0) + Clupanodonoyl-CoA => TG(16:1(9Z)/20:4(8Z,11Z,14Z,17Z)/22:5(7Z,10Z,13Z,16Z,19Z)) + Coenzyme A
DG(16:1(9Z)/20:4(8Z,11Z,14Z,17Z)/0:0) + Docosahexaenoyl-CoA => TG(16:1(9Z)/20:4(8Z,11Z,14Z,17Z)/22:6(4Z,7Z,10Z,13Z,16Z,19Z)) + Coenzyme A
DG(16:1(9Z)/20:4(8Z,11Z,14Z,17Z)/0:0) + Tetracosanoyl-CoA   => TG(16:1(9Z)/20:4(8Z,11Z,14Z,17Z)/24:0) + Coenzyme A
DG(16:1(9Z)/20:4(8Z,11Z,14Z,17Z)/0:0) + Nervonoyl-CoA => TG(16:1(9Z)/20:4(8Z,11Z,14Z,17Z)/24:1(15Z)) + Coenzyme A
DG(16:1(9Z)/20:5(5Z,8Z,11Z,14Z,17Z)/0:0) + Eicosapentaenoyl-CoA => TG(16:1(9Z)/20:5(5Z,8Z,11Z,14Z,17Z)/20:5(5Z,8Z,11Z,14Z,17Z)) + Coenzyme A
DG(16:1(9Z)/20:5(5Z,8Z,11Z,14Z,17Z)/0:0) + Docosanoyl-CoA => TG(16:1(9Z)/20:5(5Z,8Z,11Z,14Z,17Z)/22:0) + Coenzyme A
DG(16:1(9Z)/20:5(5Z,8Z,11Z,14Z,17Z)/0:0) + Erucoyl-CoA => TG(16:1(9Z)/20:5(5Z,8Z,11Z,14Z,17Z)/22:1(13Z)) + Coenzyme A
DG(16:1(9Z)/20:5(5Z,8Z,11Z,14Z,17Z)/0:0) + Docosadienoyl-CoA => TG(16:1(9Z)/20:5(5Z,8Z,11Z,14Z,17Z)/22:2(13Z,16Z)) + Coenzyme A
DG(16:1(9Z)/20:5(5Z,8Z,11Z,14Z,17Z)/0:0) + Adrenoyl-CoA => TG(16:1(9Z)/20:5(5Z,8Z,11Z,14Z,17Z)/22:4(7Z,10Z,13Z,16Z)) + Coenzyme A
DG(16:1(9Z)/20:5(5Z,8Z,11Z,14Z,17Z)/0:0) + Osbondoyl-CoA => TG(16:1(9Z)/20:5(5Z,8Z,11Z,14Z,17Z)/22:5(4Z,7Z,10Z,13Z,16Z)) + Coenzyme A
DG(16:1(9Z)/20:5(5Z,8Z,11Z,14Z,17Z)/0:0) + Clupanodonoyl-CoA => TG(16:1(9Z)/20:5(5Z,8Z,11Z,14Z,17Z)/22:5(7Z,10Z,13Z,16Z,19Z)) + Coenzyme A
DG(16:1(9Z)/20:5(5Z,8Z,11Z,14Z,17Z)/0:0) + Docosahexaenoyl-CoA => TG(16:1(9Z)/20:5(5Z,8Z,11Z,14Z,17Z)/22:6(4Z,7Z,10Z,13Z,16Z,19Z)) + Coenzyme A
DG(16:1(9Z)/20:5(5Z,8Z,11Z,14Z,17Z)/0:0) + Tetracosanoyl-CoA   => TG(16:1(9Z)/20:5(5Z,8Z,11Z,14Z,17Z)/24:0) + Coenzyme A
DG(16:1(9Z)/20:5(5Z,8Z,11Z,14Z,17Z)/0:0) + Nervonoyl-CoA => TG(16:1(9Z)/20:5(5Z,8Z,11Z,14Z,17Z)/24:1(15Z)) + Coenzyme A
DG(16:1(9Z)/22:0/0:0) + Docosanoyl-CoA => TG(16:1(9Z)/22:0/22:0) + Coenzyme A
DG(16:1(9Z)/22:0/0:0) + Erucoyl-CoA => TG(16:1(9Z)/22:0/22:1(13Z)) + Coenzyme A
DG(16:1(9Z)/22:0/0:0) + Docosadienoyl-CoA => TG(16:1(9Z)/22:0/22:2(13Z,16Z)) + Coenzyme A
DG(16:1(9Z)/22:0/0:0) + Adrenoyl-CoA => TG(16:1(9Z)/22:0/22:4(7Z,10Z,13Z,16Z)) + Coenzyme A
DG(16:1(9Z)/22:0/0:0) + Osbondoyl-CoA => TG(16:1(9Z)/22:0/22:5(4Z,7Z,10Z,13Z,16Z)) + Coenzyme A
DG(16:1(9Z)/22:0/0:0) + Clupanodonoyl-CoA => TG(16:1(9Z)/22:0/22:5(7Z,10Z,13Z,16Z,19Z)) + Coenzyme A
DG(16:1(9Z)/22:0/0:0) + Docosahexaenoyl-CoA => TG(16:1(9Z)/22:0/22:6(4Z,7Z,10Z,13Z,16Z,19Z)) + Coenzyme A
DG(16:1(9Z)/22:0/0:0) + Tetracosanoyl-CoA   => TG(16:1(9Z)/22:0/24:0) + Coenzyme A
DG(16:1(9Z)/22:0/0:0) + Nervonoyl-CoA => TG(16:1(9Z)/22:0/24:1(15Z)) + Coenzyme A
DG(16:1(9Z)/22:1(13Z)/0:0) + Erucoyl-CoA => TG(16:1(9Z)/22:1(13Z)/22:1(13Z)) + Coenzyme A
DG(16:1(9Z)/22:1(13Z)/0:0) + Docosadienoyl-CoA => TG(16:1(9Z)/22:1(13Z)/22:2(13Z,16Z)) + Coenzyme A
DG(16:1(9Z)/22:1(13Z)/0:0) + Adrenoyl-CoA => TG(16:1(9Z)/22:1(13Z)/22:4(7Z,10Z,13Z,16Z)) + Coenzyme A
DG(16:1(9Z)/22:1(13Z)/0:0) + Osbondoyl-CoA => TG(16:1(9Z)/22:1(13Z)/22:5(4Z,7Z,10Z,13Z,16Z)) + Coenzyme A
DG(16:1(9Z)/22:1(13Z)/0:0) + Clupanodonoyl-CoA => TG(16:1(9Z)/22:1(13Z)/22:5(7Z,10Z,13Z,16Z,19Z)) + Coenzyme A
DG(16:1(9Z)/22:1(13Z)/0:0) + Docosahexaenoyl-CoA => TG(16:1(9Z)/22:1(13Z)/22:6(4Z,7Z,10Z,13Z,16Z,19Z)) + Coenzyme A
DG(16:1(9Z)/22:1(13Z)/0:0) + Tetracosanoyl-CoA   => TG(16:1(9Z)/22:1(13Z)/24:0) + Coenzyme A
DG(16:1(9Z)/22:1(13Z)/0:0) + Nervonoyl-CoA => TG(16:1(9Z)/22:1(13Z)/24:1(15Z)) + Coenzyme A
DG(16:1(9Z)/22:2(13Z,16Z)/0:0) + Docosadienoyl-CoA => TG(16:1(9Z)/22:2(13Z,16Z)/22:2(13Z,16Z)) + Coenzyme A
DG(16:1(9Z)/22:2(13Z,16Z)/0:0) + Adrenoyl-CoA => TG(16:1(9Z)/22:2(13Z,16Z)/22:4(7Z,10Z,13Z,16Z)) + Coenzyme A
DG(16:1(9Z)/22:2(13Z,16Z)/0:0) + Osbondoyl-CoA => TG(16:1(9Z)/22:2(13Z,16Z)/22:5(4Z,7Z,10Z,13Z,16Z)) + Coenzyme A
DG(16:1(9Z)/22:2(13Z,16Z)/0:0) + Clupanodonoyl-CoA => TG(16:1(9Z)/22:2(13Z,16Z)/22:5(7Z,10Z,13Z,16Z,19Z)) + Coenzyme A
DG(16:1(9Z)/22:2(13Z,16Z)/0:0) + Docosahexaenoyl-CoA => TG(16:1(9Z)/22:2(13Z,16Z)/22:6(4Z,7Z,10Z,13Z,16Z,19Z)) + Coenzyme A
DG(16:1(9Z)/22:2(13Z,16Z)/0:0) + Tetracosanoyl-CoA   => TG(16:1(9Z)/22:2(13Z,16Z)/24:0) + Coenzyme A
DG(16:1(9Z)/22:2(13Z,16Z)/0:0) + Nervonoyl-CoA => TG(16:1(9Z)/22:2(13Z,16Z)/24:1(15Z)) + Coenzyme A
DG(16:1(9Z)/22:4(7Z,10Z,13Z,16Z)/0:0) + Adrenoyl-CoA => TG(16:1(9Z)/22:4(7Z,10Z,13Z,16Z)/22:4(7Z,10Z,13Z,16Z)) + Coenzyme A
DG(16:1(9Z)/22:4(7Z,10Z,13Z,16Z)/0:0) + Osbondoyl-CoA => TG(16:1(9Z)/22:4(7Z,10Z,13Z,16Z)/22:5(4Z,7Z,10Z,13Z,16Z)) + Coenzyme A
DG(16:1(9Z)/22:4(7Z,10Z,13Z,16Z)/0:0) + Clupanodonoyl-CoA => TG(16:1(9Z)/22:4(7Z,10Z,13Z,16Z)/22:5(7Z,10Z,13Z,16Z,19Z)) + Coenzyme A
DG(16:1(9Z)/22:4(7Z,10Z,13Z,16Z)/0:0) + Docosahexaenoyl-CoA => TG(16:1(9Z)/22:4(7Z,10Z,13Z,16Z)/22:6(4Z,7Z,10Z,13Z,16Z,19Z)) + Coenzyme A
DG(16:1(9Z)/22:4(7Z,10Z,13Z,16Z)/0:0) + Tetracosanoyl-CoA   => TG(16:1(9Z)/22:4(7Z,10Z,13Z,16Z)/24:0) + Coenzyme A
DG(16:1(9Z)/22:4(7Z,10Z,13Z,16Z)/0:0) + Nervonoyl-CoA => TG(16:1(9Z)/22:4(7Z,10Z,13Z,16Z)/24:1(15Z)) + Coenzyme A
DG(16:1(9Z)/22:5(4Z,7Z,10Z,13Z,16Z)/0:0) + Osbondoyl-CoA => TG(16:1(9Z)/22:5(4Z,7Z,10Z,13Z,16Z)/22:5(4Z,7Z,10Z,13Z,16Z)) + Coenzyme A
DG(16:1(9Z)/22:5(4Z,7Z,10Z,13Z,16Z)/0:0) + Clupanodonoyl-CoA => TG(16:1(9Z)/22:5(4Z,7Z,10Z,13Z,16Z)/22:5(7Z,10Z,13Z,16Z,19Z)) + Coenzyme A
DG(16:1(9Z)/22:5(4Z,7Z,10Z,13Z,16Z)/0:0) + Docosahexaenoyl-CoA => TG(16:1(9Z)/22:5(4Z,7Z,10Z,13Z,16Z)/22:6(4Z,7Z,10Z,13Z,16Z,19Z)) + Coenzyme A
DG(16:1(9Z)/22:5(4Z,7Z,10Z,13Z,16Z)/0:0) + Tetracosanoyl-CoA   => TG(16:1(9Z)/22:5(4Z,7Z,10Z,13Z,16Z)/24:0) + Coenzyme A
DG(16:1(9Z)/22:5(4Z,7Z,10Z,13Z,16Z)/0:0) + Nervonoyl-CoA => TG(16:1(9Z)/22:5(4Z,7Z,10Z,13Z,16Z)/24:1(15Z)) + Coenzyme A
DG(16:1(9Z)/22:5(7Z,10Z,13Z,16Z,19Z)/0:0) + Clupanodonoyl-CoA => TG(16:1(9Z)/22:5(7Z,10Z,13Z,16Z,19Z)/22:5(7Z,10Z,13Z,16Z,19Z)) + Coenzyme A
DG(16:1(9Z)/22:5(7Z,10Z,13Z,16Z,19Z)/0:0) + Docosahexaenoyl-CoA => TG(16:1(9Z)/22:5(7Z,10Z,13Z,16Z,19Z)/22:6(4Z,7Z,10Z,13Z,16Z,19Z)) + Coenzyme A
DG(16:1(9Z)/22:5(7Z,10Z,13Z,16Z,19Z)/0:0) + Tetracosanoyl-CoA   => TG(16:1(9Z)/22:5(7Z,10Z,13Z,16Z,19Z)/24:0) + Coenzyme A
DG(16:1(9Z)/22:5(7Z,10Z,13Z,16Z,19Z)/0:0) + Nervonoyl-CoA => TG(16:1(9Z)/22:5(7Z,10Z,13Z,16Z,19Z)/24:1(15Z)) + Coenzyme A
DG(16:1(9Z)/22:6(4Z,7Z,10Z,13Z,16Z,19Z)/0:0) + Docosahexaenoyl-CoA => TG(16:1(9Z)/22:6(4Z,7Z,10Z,13Z,16Z,19Z)/22:6(4Z,7Z,10Z,13Z,16Z,19Z)) + Coenzyme A
DG(16:1(9Z)/22:6(4Z,7Z,10Z,13Z,16Z,19Z)/0:0) + Tetracosanoyl-CoA   => TG(16:1(9Z)/22:6(4Z,7Z,10Z,13Z,16Z,19Z)/24:0) + Coenzyme A
DG(16:1(9Z)/22:6(4Z,7Z,10Z,13Z,16Z,19Z)/0:0) + Nervonoyl-CoA => TG(16:1(9Z)/22:6(4Z,7Z,10Z,13Z,16Z,19Z)/24:1(15Z)) + Coenzyme A
DG(16:1(9Z)/24:0/0:0) + Tetracosanoyl-CoA   => TG(16:1(9Z)/24:0/24:0) + Coenzyme A
DG(16:1(9Z)/24:0/0:0) + Nervonoyl-CoA => TG(16:1(9Z)/24:0/24:1(15Z)) + Coenzyme A
DG(16:1(9Z)/24:1(15Z)/0:0) + Nervonoyl-CoA => TG(16:1(9Z)/24:1(15Z)/24:1(15Z)) + Coenzyme A
DG(18:0/18:0/0:0) + Stearoyl-CoA => TG(18:0/18:0/18:0) + Coenzyme A
DG(18:0/18:0/0:0) + cis-Vaccenoyl-CoA => TG(18:0/18:0/18:1(11Z))[iso3] + Coenzyme A
DG(18:0/18:0/0:0) + Oleoyl-CoA => TG(18:0/18:0/18:1(9Z))[iso3] + Coenzyme A
DG(18:0/18:0/0:0) + Linoleoyl-CoA => TG(18:0/18:0/18:2(9Z,12Z))[iso3] + Coenzyme A
DG(18:0/18:0/0:0) + γ-Linolenoyl-CoA => TG(18:0/18:0/18:3(6Z,9Z,12Z)) + Coenzyme A
DG(18:0/18:0/0:0) + α-Linolenoyl-CoA => TG(18:0/18:0/18:3(9Z,12Z,15Z)) + Coenzyme A
DG(18:0/18:0/0:0) + Stearidonoyl-CoA => TG(18:0/18:0/18:4(6Z,9Z,12Z,15Z)) + Coenzyme A
DG(18:0/18:0/0:0) + Eicosanoyl-CoA => TG(18:0/18:0/20:0)[iso3] + Coenzyme A
DG(18:0/18:0/0:0) + Gondoyl-CoA => TG(18:0/18:0/20:1(11Z))[iso3] + Coenzyme A
DG(18:0/18:0/0:0) + Eicosadienoyl-CoA => TG(18:0/18:0/20:2(11Z,14Z)) + Coenzyme A
DG(18:0/18:0/0:0) + Meadoyl-CoA => TG(18:0/18:0/20:3(5Z,8Z,11Z)) + Coenzyme A
DG(18:0/18:0/0:0) + Dihomo-γ-Linolenoyl-CoA => TG(18:0/18:0/20:3(8Z,11Z,14Z)) + Coenzyme A
DG(18:0/18:0/0:0) + Arachidonyl-CoA => TG(18:0/18:0/20:4(5Z,8Z,11Z,14Z))[iso3] + Coenzyme A
DG(18:0/18:0/0:0) + Eicosatetraenoyl-CoA => TG(18:0/18:0/20:4(8Z,11Z,14Z,17Z)) + Coenzyme A
DG(18:0/18:0/0:0) + Eicosapentaenoyl-CoA => TG(18:0/18:0/20:5(5Z,8Z,11Z,14Z,17Z)) + Coenzyme A
DG(18:0/18:0/0:0) + Docosanoyl-CoA => TG(18:0/18:0/22:0) + Coenzyme A

Enzyme or complex: Diacylglycerol O-acyltransferase (Diacylglycerol O-acyltransferase 1, DGAT1, UniProt Q8MK44) (part 8 of 33)